Water-water cycle in an organism or community that the file does not name
Subsystem of ArabidopsisCoreModel (emilpaulitz/PCM), a genome-scale metabolic model of an organism or community that the file does not name. It holds 3 reactions and 34 genes.

reaction | equation | compartment | EC | gene rule | PMID
R03186: rxn02280 | 2 Monodehydroascorbate <-> Ascorbate + Dehydroascorbate | chloroplast | 1.11.1.11 | LOC107763284 or LOC107792162 | -
R00644: L-ascorbate:hydrogen-peroxide oxidoreductase | Ascorbate + Hydrogen peroxide -> 2 H2O + Dehydroascorbate | chloroplast | 1.11.1.11 | LOC107763284 or LOC107792162 | -
O2redPSI_h: Mehler reaction, oxygen reduction from PSI | O2 + Reduced ferredoxin -> Oxidized ferredoxin + Superoxide | chloroplast | 1.97.1.12 | (At1g08380 and At1g31330 and At1g52230 and At1g55670 and At2g46820 and At5g64040 and NW_015819441.1_prot_XP_016500062.1_13925 and (NW_015905660.1_prot_XP_016455922.1_49809 or NW_015834774.1_prot_XP_016505719.1_19024) and (NC_001879.2_prot_NP_054497.2_84024 or NC_001879.2_prot_NP_054497.2_23) and (NC_001879.2_prot_NP_054509.1_84036 or NC_001879.2_prot_NP_054509.1_35) and (NC_001879.2_prot_NP_054521.1_84048 or NC_001879.2_prot_NP_054521.1_47) and (NC_001879.2_prot_NP_054558.1_84083 or NC_001879.2_prot_NP_054558.1_82) and (NC_001879.2_prot_NP_054496.1_84023 or NC_001879.2_prot_NP_054496.1_22) and (NW_015806929.1_prot_XP_016494611.1_9006 or NW_015888917.1_prot_XP_016443569.1_38716 or NW_015890481.1_prot_XP_016445186.1_40170 or NW_015803801.1_prot_XP_016486164.1_7666) and (NW_015889503.1_prot_XP_016444222.1_39306 or NW_015804916.1_prot_XP_016491148.1_8141 or NW_015888927.1_prot_XP_016443581.1_38725 or NW_015888927.1_prot_XP_016443582.1_38726)) or (At1g08380 and At1g31330 and At1g55670 and At2g46820 and At3g16140 and At5g64040 and NW_015819441.1_prot_XP_016500062.1_13925 and (NW_015905660.1_prot_XP_016455922.1_49809 or NW_015834774.1_prot_XP_016505719.1_19024) and (NC_001879.2_prot_NP_054497.2_84024 or NC_001879.2_prot_NP_054497.2_23) and (NC_001879.2_prot_NP_054509.1_84036 or NC_001879.2_prot_NP_054509.1_35) and (NC_001879.2_prot_NP_054521.1_84048 or NC_001879.2_prot_NP_054521.1_47) and (NC_001879.2_prot_NP_054558.1_84083 or NC_001879.2_prot_NP_054558.1_82) and (NC_001879.2_prot_NP_054496.1_84023 or NC_001879.2_prot_NP_054496.1_22) and (NW_015806929.1_prot_XP_016494611.1_9006 or NW_015888917.1_prot_XP_016443569.1_38716 or NW_015890481.1_prot_XP_016445186.1_40170 or NW_015803801.1_prot_XP_016486164.1_7666) and (NW_015889503.1_prot_XP_016444222.1_39306 or NW_015804916.1_prot_XP_016491148.1_8141 or NW_015888927.1_prot_XP_016443581.1_38725 or NW_015888927.1_prot_XP_016443582.1_38726)) or (At1g08380 and At1g31330 and At1g52230 and At1g55670 and At2g46820 and At5g64040 and (NC_001879.2_prot_NP_054497.2_84024 or NC_001879.2_prot_NP_054497.2_23) and (NC_001879.2_prot_NP_054509.1_84036 or NC_001879.2_prot_NP_054509.1_35) and (NC_001879.2_prot_NP_054521.1_84048 or NC_001879.2_prot_NP_054521.1_47) and (NC_001879.2_prot_NP_054558.1_84083 or NC_001879.2_prot_NP_054558.1_82) and (NC_001879.2_prot_NP_054496.1_84023 or NC_001879.2_prot_NP_054496.1_22) and (NW_015835951.1_prot_XP_016506114.1_19377 or NW_015810953.1_prot_XP_016496470.1_10688 or NW_015819441.1_prot_XP_016500062.1_13925) and (NW_015879310.1_prot_XP_016437083.1_32876 or NW_015914202.1_prot_XP_016464230.1_57288 or NW_015905660.1_prot_XP_016455922.1_49809 or NW_015834774.1_prot_XP_016505719.1_19024) and (NW_015806929.1_prot_XP_016494611.1_9006 or NW_015888917.1_prot_XP_016443569.1_38716 or NW_015890481.1_prot_XP_016445186.1_40170 or NW_015803801.1_prot_XP_016486164.1_7666) and (NW_015889503.1_prot_XP_016444222.1_39306 or NW_015804916.1_prot_XP_016491148.1_8141 or NW_015888927.1_prot_XP_016443581.1_38725 or NW_015888927.1_prot_XP_016443582.1_38726)) or (At1g08380 and At1g31330 and At1g55670 and At2g46820 and At3g16140 and At5g64040 and (NC_001879.2_prot_NP_054497.2_84024 or NC_001879.2_prot_NP_054497.2_23) and (NC_001879.2_prot_NP_054509.1_84036 or NC_001879.2_prot_NP_054509.1_35) and (NC_001879.2_prot_NP_054521.1_84048 or NC_001879.2_prot_NP_054521.1_47) and (NC_001879.2_prot_NP_054558.1_84083 or NC_001879.2_prot_NP_054558.1_82) and (NC_001879.2_prot_NP_054496.1_84023 or NC_001879.2_prot_NP_054496.1_22) and (NW_015835951.1_prot_XP_016506114.1_19377 or NW_015810953.1_prot_XP_016496470.1_10688 or NW_015819441.1_prot_XP_016500062.1_13925) and (NW_015879310.1_prot_XP_016437083.1_32876 or NW_015914202.1_prot_XP_016464230.1_57288 or NW_015905660.1_prot_XP_016455922.1_49809 or NW_015834774.1_prot_XP_016505719.1_19024) and (NW_015806929.1_prot_XP_016494611.1_9006 or NW_015888917.1_prot_XP_016443569.1_38716 or NW_015890481.1_prot_XP_016445186.1_40170 or NW_015803801.1_prot_XP_016486164.1_7666) and (NW_015889503.1_prot_XP_016444222.1_39306 or NW_015804916.1_prot_XP_016491148.1_8141 or NW_015888927.1_prot_XP_016443581.1_38725 or NW_015888927.1_prot_XP_016443582.1_38726)) or (At1g08380 and At1g31330 and At1g52230 and At1g55670 and At2g46820 and At5g64040 and (NW_015905660.1_prot_XP_016455922.1_49809 or NW_015834774.1_prot_XP_016505719.1_19024) and (NC_001879.2_prot_NP_054497.2_84024 or NC_001879.2_prot_NP_054497.2_23) and (NC_001879.2_prot_NP_054509.1_84036 or NC_001879.2_prot_NP_054509.1_35) and (NC_001879.2_prot_NP_054521.1_84048 or NC_001879.2_prot_NP_054521.1_47) and (NC_001879.2_prot_NP_054558.1_84083 or NC_001879.2_prot_NP_054558.1_82) and (NC_001879.2_prot_NP_054496.1_84023 or NC_001879.2_prot_NP_054496.1_22) and (NW_015835951.1_prot_XP_016506114.1_19377 or NW_015810953.1_prot_XP_016496470.1_10688 or NW_015819441.1_prot_XP_016500062.1_13925) and (NW_015806929.1_prot_XP_016494611.1_9006 or NW_015888917.1_prot_XP_016443569.1_38716 or NW_015890481.1_prot_XP_016445186.1_40170 or NW_015803801.1_prot_XP_016486164.1_7666) and (NW_015889503.1_prot_XP_016444222.1_39306 or NW_015804916.1_prot_XP_016491148.1_8141 or NW_015888927.1_prot_XP_016443581.1_38725 or NW_015888927.1_prot_XP_016443582.1_38726)) or (At1g08380 and At1g31330 and At1g55670 and At2g46820 and At3g16140 and At5g64040 and (NW_015905660.1_prot_XP_016455922.1_49809 or NW_015834774.1_prot_XP_016505719.1_19024) and (NC_001879.2_prot_NP_054497.2_84024 or NC_001879.2_prot_NP_054497.2_23) and (NC_001879.2_prot_NP_054509.1_84036 or NC_001879.2_prot_NP_054509.1_35) and (NC_001879.2_prot_NP_054521.1_84048 or NC_001879.2_prot_NP_054521.1_47) and (NC_001879.2_prot_NP_054558.1_84083 or NC_001879.2_prot_NP_054558.1_82) and (NC_001879.2_prot_NP_054496.1_84023 or NC_001879.2_prot_NP_054496.1_22) and (NW_015835951.1_prot_XP_016506114.1_19377 or NW_015810953.1_prot_XP_016496470.1_10688 or NW_015819441.1_prot_XP_016500062.1_13925) and (NW_015806929.1_prot_XP_016494611.1_9006 or NW_015888917.1_prot_XP_016443569.1_38716 or NW_015890481.1_prot_XP_016445186.1_40170 or NW_015803801.1_prot_XP_016486164.1_7666) and (NW_015889503.1_prot_XP_016444222.1_39306 or NW_015804916.1_prot_XP_016491148.1_8141 or NW_015888927.1_prot_XP_016443581.1_38725 or NW_015888927.1_prot_XP_016443582.1_38726)) or (At1g08380 and At1g31330 and At1g52230 and At1g55670 and At2g46820 and At5g64040 and NW_015819441.1_prot_XP_016500062.1_13925 and (NC_001879.2_prot_NP_054497.2_84024 or NC_001879.2_prot_NP_054497.2_23) and (NC_001879.2_prot_NP_054509.1_84036 or NC_001879.2_prot_NP_054509.1_35) and (NC_001879.2_prot_NP_054521.1_84048 or NC_001879.2_prot_NP_054521.1_47) and (NC_001879.2_prot_NP_054558.1_84083 or NC_001879.2_prot_NP_054558.1_82) and (NC_001879.2_prot_NP_054496.1_84023 or NC_001879.2_prot_NP_054496.1_22) and (NW_015879310.1_prot_XP_016437083.1_32876 or NW_015914202.1_prot_XP_016464230.1_57288 or NW_015905660.1_prot_XP_016455922.1_49809 or NW_015834774.1_prot_XP_016505719.1_19024) and (NW_015806929.1_prot_XP_016494611.1_9006 or NW_015888917.1_prot_XP_016443569.1_38716 or NW_015890481.1_prot_XP_016445186.1_40170 or NW_015803801.1_prot_XP_016486164.1_7666) and (NW_015889503.1_prot_XP_016444222.1_39306 or NW_015804916.1_prot_XP_016491148.1_8141 or NW_015888927.1_prot_XP_016443581.1_38725 or NW_015888927.1_prot_XP_016443582.1_38726)) or (At1g08380 and At1g31330 and At1g55670 and At2g46820 and At3g16140 and At5g64040 and NW_015819441.1_prot_XP_016500062.1_13925 and (NC_001879.2_prot_NP_054497.2_84024 or NC_001879.2_prot_NP_054497.2_23) and (NC_001879.2_prot_NP_054509.1_84036 or NC_001879.2_prot_NP_054509.1_35) and (NC_001879.2_prot_NP_054521.1_84048 or NC_001879.2_prot_NP_054521.1_47) and (NC_001879.2_prot_NP_054558.1_84083 or NC_001879.2_prot_NP_054558.1_82) and (NC_001879.2_prot_NP_054496.1_84023 or NC_001879.2_prot_NP_054496.1_22) and (NW_015879310.1_prot_XP_016437083.1_32876 or NW_015914202.1_prot_XP_016464230.1_57288 or NW_015905660.1_prot_XP_016455922.1_49809 or NW_015834774.1_prot_XP_016505719.1_19024) and (NW_015806929.1_prot_XP_016494611.1_9006 or NW_015888917.1_prot_XP_016443569.1_38716 or NW_015890481.1_prot_XP_016445186.1_40170 or NW_015803801.1_prot_XP_016486164.1_7666) and (NW_015889503.1_prot_XP_016444222.1_39306 or NW_015804916.1_prot_XP_016491148.1_8141 or NW_015888927.1_prot_XP_016443581.1_38725 or NW_015888927.1_prot_XP_016443582.1_38726)) | -

Genes: LOC107763284, LOC107792162, At1g08380, At1g31330, At1g52230, At1g55670, At2g46820, At5g64040, NW_015819441.1_prot_XP_016500062.1_13925, NW_015905660.1_prot_XP_016455922.1_49809, NW_015834774.1_prot_XP_016505719.1_19024, NC_001879.2_prot_NP_054497.2_84024, NC_001879.2_prot_NP_054497.2_23, NC_001879.2_prot_NP_054509.1_84036, NC_001879.2_prot_NP_054509.1_35, NC_001879.2_prot_NP_054521.1_84048, NC_001879.2_prot_NP_054521.1_47, NC_001879.2_prot_NP_054558.1_84083, NC_001879.2_prot_NP_054558.1_82, NC_001879.2_prot_NP_054496.1_84023, NC_001879.2_prot_NP_054496.1_22, NW_015806929.1_prot_XP_016494611.1_9006, NW_015888917.1_prot_XP_016443569.1_38716, NW_015890481.1_prot_XP_016445186.1_40170, NW_015803801.1_prot_XP_016486164.1_7666, NW_015889503.1_prot_XP_016444222.1_39306, NW_015804916.1_prot_XP_016491148.1_8141, NW_015888927.1_prot_XP_016443581.1_38725, NW_015888927.1_prot_XP_016443582.1_38726, At3g16140, NW_015835951.1_prot_XP_016506114.1_19377, NW_015810953.1_prot_XP_016496470.1_10688, NW_015879310.1_prot_XP_016437083.1_32876, NW_015914202.1_prot_XP_016464230.1_57288